Fatty acid desaturation (even-chain) in Homo sapiens
Subsystem of ecModel_batch (SysBioChalmers/EnzymeConstrained_humanModels), a genome-scale metabolic model of Homo sapiens. It holds 38 reactions and 5 genes.

1. (arm)
   H+ + myristoyl-CoA + NADPH + O2 → pmet_HMR_2281  (cytosol)
   Genes: SCD or SCD5

2. (No1)
   pmet_HMR_2281 [cytosol] + 0.00079365 prot_O00767 [extracellular] → (9E)-tetradecenoyl-CoA [cytosol] + 2 H2O [cytosol] + NADP+ [cytosol]
   Genes: SCD

3. (No2)
   pmet_HMR_2281 [cytosol] + 0.00079365 prot_Q86SK9 [extracellular] → (9E)-tetradecenoyl-CoA [cytosol] + 2 H2O [cytosol] + NADP+ [cytosol]
   Genes: SCD5

4. (arm)
   H+ + myristoyl-CoA + NADPH + O2 → pmet_HMR_2282  (cytosol)
   Genes: SCD or SCD5

5. (No1)
   0.00079365 prot_O00767 [extracellular] + pmet_HMR_2282 [cytosol] → (7Z)-tetradecenoyl-CoA [cytosol] + 2 H2O [cytosol] + NADP+ [cytosol]
   Genes: SCD

6. (No2)
   0.00079365 prot_Q86SK9 [extracellular] + pmet_HMR_2282 [cytosol] → (7Z)-tetradecenoyl-CoA [cytosol] + 2 H2O [cytosol] + NADP+ [cytosol]
   Genes: SCD5

7. (arm)
   H+ + myristoyl-CoA + NADPH + O2 → pmet_HMR_2284  (cytosol)
   Genes: SCD or SCD5

8. (No1)
   0.00079365 prot_O00767 [extracellular] + pmet_HMR_2284 [cytosol] → 5-tetradecenoyl-CoA [cytosol] + 2 H2O [cytosol] + NADP+ [cytosol]
   Genes: SCD

9. (No2)
   0.00079365 prot_Q86SK9 [extracellular] + pmet_HMR_2284 [cytosol] → 5-tetradecenoyl-CoA [cytosol] + 2 H2O [cytosol] + NADP+ [cytosol]
   Genes: SCD5

10. (arm)
   H+ + NADPH + O2 + palmitoyl-CoA → pmet_HMR_2286  (cytosol)
   Genes: SCD or SCD5

11. (No1)
   0.00079365 prot_O00767 [extracellular] + pmet_HMR_2286 [cytosol] → 2 H2O [cytosol] + NADP+ [cytosol] + palmitoleoyl-CoA [cytosol]
   Genes: SCD

12. (No2)
   0.00079365 prot_Q86SK9 [extracellular] + pmet_HMR_2286 [cytosol] → 2 H2O [cytosol] + NADP+ [cytosol] + palmitoleoyl-CoA [cytosol]
   Genes: SCD5

13. (arm)
   H+ + NADPH + O2 + palmitoyl-CoA → pmet_HMR_2287  (cytosol)
   Genes: SCD or SCD5

14. (No1)
   0.00079365 prot_O00767 [extracellular] + pmet_HMR_2287 [cytosol] → 7-hexadecenoyl-CoA [cytosol] + 2 H2O [cytosol] + NADP+ [cytosol]
   Genes: SCD

15. (No2)
   0.00079365 prot_Q86SK9 [extracellular] + pmet_HMR_2287 [cytosol] → 7-hexadecenoyl-CoA [cytosol] + 2 H2O [cytosol] + NADP+ [cytosol]
   Genes: SCD5

16. (arm)
   H+ + NADPH + O2 + stearoyl-CoA → pmet_HMR_2292  (cytosol)
   Genes: SCD or SCD5

17. (No1)
   0.00079365 prot_O00767 [extracellular] + pmet_HMR_2292 [cytosol] → (13Z)-octadecenoyl-CoA [cytosol] + 2 H2O [cytosol] + NADP+ [cytosol]
   Genes: SCD

18. (No2)
   0.00079365 prot_Q86SK9 [extracellular] + pmet_HMR_2292 [cytosol] → (13Z)-octadecenoyl-CoA [cytosol] + 2 H2O [cytosol] + NADP+ [cytosol]
   Genes: SCD5

19. (arm)
   H+ + NADPH + O2 + stearoyl-CoA → pmet_HMR_2293  (cytosol)
   Genes: SCD or SCD5

20. (No1)
   0.00079365 prot_O00767 [extracellular] + pmet_HMR_2293 [cytosol] → cis-vaccenoyl-CoA [cytosol] + 2 H2O [cytosol] + NADP+ [cytosol]
   Genes: SCD

21. (No2)
   0.00079365 prot_Q86SK9 [extracellular] + pmet_HMR_2293 [cytosol] → cis-vaccenoyl-CoA [cytosol] + 2 H2O [cytosol] + NADP+ [cytosol]
   Genes: SCD5

22. (arm)
   H+ + NADPH + O2 + stearoyl-CoA → pmet_HMR_2294  (cytosol)
   Genes: SCD or SCD5

23. (No1)
   0.00079365 prot_O00767 [extracellular] + pmet_HMR_2294 [cytosol] → 2 H2O [cytosol] + NADP+ [cytosol] + oleoyl-CoA [cytosol]
   Genes: SCD

24. (arm)
   H+ + NADPH + O2 + oleoyl-CoA → pmet_HMR_2359  (cytosol)
   Genes: FADS2 or FADS1 or FADS3

25. (No1)
   pmet_HMR_2359 [cytosol] + 0.0073409 prot_O95864 [extracellular] → (6Z,9Z)-octadecadienoyl-CoA [cytosol] + 2 H2O [cytosol] + NADP+ [cytosol]
   Genes: FADS2

26. (No2)
   pmet_HMR_2359 [cytosol] + 0.00079365 prot_O60427 [extracellular] → (6Z,9Z)-octadecadienoyl-CoA [cytosol] + 2 H2O [cytosol] + NADP+ [cytosol]
   Genes: FADS1

27. (No3)
   pmet_HMR_2359 [cytosol] + 0.00079365 prot_Q9Y5Q0 [extracellular] → (6Z,9Z)-octadecadienoyl-CoA [cytosol] + 2 H2O [cytosol] + NADP+ [cytosol]
   Genes: FADS3

28. (No2)
   0.00079365 prot_Q86SK9 [extracellular] + pmet_HMR_2294 [cytosol] → 2 H2O [cytosol] + NADP+ [cytosol] + oleoyl-CoA [cytosol]
   Genes: SCD5

29. (arm)
   H+ + NADPH + O2 + stearoyl-CoA → pmet_HMR_2295  (cytosol)
   Genes: SCD or SCD5

30. (No1)
   0.00079365 prot_O00767 [extracellular] + pmet_HMR_2295 [cytosol] → (9E)-octadecenoyl-CoA [cytosol] + 2 H2O [cytosol] + NADP+ [cytosol]
   Genes: SCD

31. (No2)
   0.00079365 prot_Q86SK9 [extracellular] + pmet_HMR_2295 [cytosol] → (9E)-octadecenoyl-CoA [cytosol] + 2 H2O [cytosol] + NADP+ [cytosol]
   Genes: SCD5

32. (arm)
   H+ + NADPH + O2 + stearoyl-CoA → pmet_HMR_2296  (cytosol)
   Genes: SCD or SCD5

33. (No1)
   0.00079365 prot_O00767 [extracellular] + pmet_HMR_2296 [cytosol] → (7Z)-octadecenoyl-CoA [cytosol] + 2 H2O [cytosol] + NADP+ [cytosol]
   Genes: SCD

34. (No2)
   0.00079365 prot_Q86SK9 [extracellular] + pmet_HMR_2296 [cytosol] → (7Z)-octadecenoyl-CoA [cytosol] + 2 H2O [cytosol] + NADP+ [cytosol]
   Genes: SCD5

35. (arm)
   (8Z,11Z)-eicosadienoyl-CoA + H+ + NADPH + O2 → pmet_HMR_2365  (cytosol)
   Genes: FADS2 or FADS1 or FADS3

36. (No1)
   0.0073409 prot_O95864 [extracellular] + pmet_HMR_2365 [cytosol] → (5Z,8Z,11Z)-eicosatrienoyl-CoA [cytosol] + 2 H2O [cytosol] + NADP+ [cytosol]
   Genes: FADS2

37. (No2)
   0.00079365 prot_O60427 [extracellular] + pmet_HMR_2365 [cytosol] → (5Z,8Z,11Z)-eicosatrienoyl-CoA [cytosol] + 2 H2O [cytosol] + NADP+ [cytosol]
   Genes: FADS1

38. (No3)
   0.00079365 prot_Q9Y5Q0 [extracellular] + pmet_HMR_2365 [cytosol] → (5Z,8Z,11Z)-eicosatrienoyl-CoA [cytosol] + 2 H2O [cytosol] + NADP+ [cytosol]
   Genes: FADS3

Genes: SCD, SCD5, FADS2, FADS1, FADS3